Gut microbiome atlas model msp_1035: genome-scale metabolic model of Mobilibacterium timonense (metagenomic species pangenome msp_1035)
An automatically built model of a metagenomic species pangenome from the Human Gut Microbiome Atlas. It has no gene rules.

The model has 1403 reactions, 1425 metabolites and 0 genes. Metabolites by compartment: cytosol 1282, boundary 142, extracellularC 1.
The model file names no subsystems; reactions are grouped by the subsystem or pathway that their identifiers have in BiGG, VMH, KEGG or MetaCyc, so a group may be only a fragment of its pathway.

Subsystems (reactions, genes):
- Reactions with no subsystem: 415, 0
- Transport: 153, 0
- Exchange and demand reactions: 132, 0
- Purine metabolism: 59, 0
- Pyrimidine metabolism: 45, 0
- Cysteine and methionine metabolism: 27, 0
- Glycine, serine and threonine metabolism: 22, 0
- Arginine and proline metabolism: 22, 0
- Porphyrin and chlorophyll metabolism: 21, 0
- Fatty acid biosynthesis: 21, 0
- Glycolysis / Gluconeogenesis: 17, 0
- One carbon pool by folate: 17, 0
- Aminoacyl-tRNA biosynthesis: 17, 0
- Nicotinate and nicotinamide metabolism: 15, 0
- Alanine, aspartate and glutamate metabolism: 14, 0
- Glycerolipid metabolism: 14, 0
- Valine, leucine and isoleucine biosynthesis: 14, 0
- Amino sugar and nucleotide sugar metabolism: 13, 0
- Terpenoid backbone biosynthesis: 13, 0
- Lysine biosynthesis: 12, 0
- Galactose metabolism: 12, 0
- Phenylalanine, tyrosine and tryptophan biosynthesis: 12, 0
- Pentose phosphate pathway: 10, 0
- Butanoate metabolism: 10, 0
- Peptidoglycan biosynthesis: 10, 0
- Drug metabolism - other enzymes: 10, 0
- Pantothenate and CoA biosynthesis: 9, 0
- Starch and sucrose metabolism: 9, 0
- Glyoxylate and dicarboxylate metabolism: 9, 0
- Propanoate metabolism: 9, 0
- Histidine metabolism: 9, 0
- Folate biosynthesis: 8, 0
- Thiamine metabolism: 8, 0
- Glycerophospholipid metabolism: 8, 0
- Valine, leucine and isoleucine degradation: 8, 0
- Nitrogen metabolism: 7, 0
- Vitamin B6 metabolism: 7, 0
- Phenylalanine metabolism: 7, 0
- Citrate cycle (TCA cycle): 7, 0
- Tryptophan metabolism: 7, 0
- Benzoate degradation: 7, 0
- Methane metabolism: 6, 0
- Phenylpropanoid biosynthesis: 6, 0
- Chloroalkane and chloroalkene degradation: 6, 0
- Pyruvate metabolism: 5, 0
- Glutathione metabolism: 5, 0
- Ubiquinone and other terpenoid-quinone biosynthesis: 5, 0
- Tyrosine metabolism: 5, 0
- Primary bile acid biosynthesis: 5, 0
- Fluorobenzoate degradation: 5, 0
- Sulfur metabolism: 4, 0
- Fructose and mannose metabolism: 4, 0
- Fatty Acid Degradation: 4, 0
- Sphingolipid metabolism: 4, 0
- Xylene degradation: 4, 0
- alpha-Linolenic acid metabolism: 4, 0
- Carbon fixation in photosynthetic organisms: 3, 0
- Riboflavin metabolism: 3, 0
- Taurine and hypotaurine metabolism: 3, 0
- D-Glutamine and D-glutamate metabolism: 3, 0
- Pentose and glucuronate interconversions: 3, 0
- D-Alanine metabolism: 3, 0
- Lysine degradation: 3, 0
- Streptomycin biosynthesis: 3, 0
- Cyanoamino acid metabolism: 3, 0
- Selenocompound metabolism: 3, 0
- beta-Alanine metabolism: 2, 0
- Biotin metabolism: 2, 0
- Inositol phosphate metabolism: 2, 0
- Ascorbate and aldarate metabolism: 2, 0
- Steroid biosynthesis: 2, 0
- Aminobenzoate degradation: 2, 0
- Naphthalene degradation: 2, 0
- adenosylcobalamin biosynthesis II (aerobic): 2, 0
- (aminomethyl)phosphonate degradation: 1, 0
- nylon-6 oligomer degradation: 1, 0
- pyruvate fermentation to acetate and lactate I: 1, 0
- glucose and glucose-1-phosphate degradation: 1, 0
- superpathway of chorismate metabolism: 1, 0
- S-methyl-5-thio-alpha-D-ribose 1-phosphate degradation II: 1, 0
- Synthesis and degradation of ketone bodies: 1, 0
- succinoglycan biosynthesis: 1, 0
- L-lysine biosynthesis I: 1, 0
- C5-Branched dibasic acid metabolism: 1, 0
- Furfural degradation: 1, 0
- methylglyoxal degradation VI: 1, 0
- superpathway of seleno-compound metabolism: 1, 0
- D-Arginine and D-ornithine metabolism: 1, 0
- lactose degradation II: 1, 0
- acetyl-CoA fermentation to butanoate II: 1, 0
- Limonene and pinene degradation: 1, 0
- Biosynthesis of ansamycins: 1, 0
- Bisphenol degradation: 1, 0
- long-chain fatty acid activation: 1, 0
- N-Glycan biosynthesis: 1, 0
- S-adenosyl-L-methionine cycle I: 1, 0
- Ether lipid metabolism: 1, 0
- Glycosphingolipid biosynthesis - ganglio series: 1, 0
- arsenate detoxification I (glutaredoxin): 1, 0
- Penicillin and cephalosporin biosynthesis: 1, 0
- UREA CYCLE: 1, 0
- Biosynthesis of unsaturated fatty acids: 1, 0
- Tropane, piperidine and pyridine alkaloid biosynthesis: 1, 0
- Styrene degradation: 1, 0
- superpathway of cytosolic glycolysis (plants), pyruvate dehydrogenase and TCA cycle: 1, 0
- superpathway of fatty acid biosynthesis II (plant): 1, 0
- superpathway of branched chain amino acid biosynthesis: 1, 0
- spermine and spermidine degradation I: 1, 0
- superpathway of phospholipid biosynthesis I (bacteria): 1, 0
- Phosphonate and phosphinate metabolism: 1, 0
- ketogluconate metabolism: 1, 0
- ATP biosynthesis: 1, 0
- L-leucine degradation I: 1, 0

Biomass reaction Biomass_Bacteria: 54.613 H2O + 59.98 ATP + 0.001787 NAD + 4.5e-05 NADH + 0.000335 NADPH + 0.000112 NADP + 0.000168 CoA + 0.01128 NH3 + 0.000223 FAD + 0.000223 Pyridoxal phosphate + 0.000223 S-Adenosyl-L-methionine + 0.000279 Acetyl-CoA + 0.2557 L-Glutamate + 0.000223 Heme + 0.003008 Mn2+ + 0.5953 Glycine + 0.003008 Zn2+ + 0.4991 L-Alanine + 0.2091 GTP + 0.3334 L-Lysine + 0.2342 L-Aspartate + 0.000223 GSH + 0.00376 Sulfate + 0.2874 L-Arginine + 0.1298 CTP + 0.2557 L-Glutamine + 0.2097 L-Serine + 0.000223 TPP + 0.003008 Cu2+ + 0.1493 L-Methionine + 0.1401 UTP + 0.004512 Ca2+ + 0.05523 L-Tryptophan + 0.18 L-Phenylalanine + 0.134 L-Tyrosine + 3.1e-05 Malonyl-CoA + 9.8e-05 Succinyl-CoA + 0.08899 L-Cysteine + 0.000223 Tetrahydrofolate + 0.004512 Cl- + 0.4378 L-Leucine + 0.02481 dATP + 0.03327 Putrescine + 0.0921 L-Histidine + 0.000223 5-10-Methylenetetrahydrofolate + 0.2148 L-Proline + 0.2342 L-Asparagine + 0.003008 Co2+ + 0.4119 L-Valine + 0.2465 L-Threonine + 0.000223 10-Formyltetrahydrofolate + 0.000223 Chorismate + 0.000223 Riboflavin + 0.02561 dGTP + 0.007519 Mg + 0.006744 Spermidine + 0.2823 L-Isoleucine + 0.000223 5-Methyltetrahydrofolate + 0.02561 dCTP + 0.02481 TTP + 0.000223 Siroheme + 5.5e-05 Bactoprenyl diphosphate + 0.006767 Fe2+ + 0.006767 fe3 + 0.001345 two linked disacharide tripeptide murein units (uncrosslinked, middle of chain) + 0.000605 two disacharide linked murein units, tripeptide crosslinked tetrapeptide (A2pm->D-ala) (middle of chain) + 0.005381 two linked disacharide tetrapeptide murein units (uncrosslinked, middle of chain) + 0.005448 two disacharide linked murein units, tetrapeptide corsslinked tetrapeptide (A2pm->D-ala) (middle of chain) + 0.000673 three disacharide linked murein units (tetrapeptide crosslinked tetrapeptide (A2pm->D-ala) & tetrapeptide corsslinked tetrapeptide (A2pm->D-ala)) (middle of chain) => 59.81 ADP + 58.8062 Phosphate + 0.7498 PPi + 59.81 H+ + Biomass